Cysteine Metabolism in an organism or community that the file does not name
Subsystem of MegaModel for ASV00170 from 3 GCFs (ModelSEED/ProjectNotebooks), a genome-scale metabolic model of an organism or community that the file does not name. It holds 4 reactions and 10 genes.
The model file names no subsystems; reactions are grouped by the subsystem or pathway that their identifiers have in BiGG, VMH, KEGG or MetaCyc, so a group may be only a fragment of its pathway.

- L-cysteinylglycine + H2O -> L-cysteine + Glycine in the cytosol. Alanyl Aminopeptidase (Cys-Gly) (EC 3.4.11.1, 3.4.11.2, 3.4.11.23, 3.4.13.-, 3.4.13.18), encoded by Paraclostridium_bifermentans_WYM__.RAST.CDS.252 or Paraclostridium_bifermentans_WYM__.RAST.CDS.2439 or Paraclostridium_bifermentans_WYM__.RAST.CDS.894 or Paraclostridium_bifermentans_WYM__.RAST.CDS.2541 or Paraclostridium_bifermentans_WYM__.RAST.CDS.2908 or Paraclostridium_bifermentans_WYM__.RAST.CDS.1033 or Paraclostridium_bifermentans_WYM__.RAST.CDS.78.
- L-cysteine + H2O -> Hydrogen sulfide + Ammonium + Pyruvate in the cytosol. Cysteine Desulfhydrase (EC 4.4.1.1), encoded by Paraclostridium_bifermentans_WYM__.RAST.CDS.1462 or Paraclostridium_bifermentans_WYM__.RAST.CDS.3101.
- O-Acetyl-L-serine + Hydrogen sulfide -> Acetate + L-cysteine + H+ in the cytosol. cysteine synthase (EC 2.5.1.47), encoded by Paraclostridium_bifermentans_WYM__.RAST.CDS.2470.
- H2O + adenosine 3,5-bismonophosphate(4-) -> AMP + phosphate in the cytosol. 3, 5-Bisphosphate Nucleotidase (EC 3.1.3.7, 3.1.3.97), no gene assigned.